One subsystem of Gut microbiome atlas model msp_0463, a genome-scale metabolic model of [Clostridium] sp. CAG:167 (metagenomic species pangenome msp_0463): 18 reactions.
The model file names no subsystems; reactions are grouped by the subsystem or pathway that their identifiers have in BiGG, VMH, KEGG or MetaCyc, so a group may be only a fragment of its pathway.

1. L-Tyrosine:tRNA(Tyr) ligase (AMP-forming), EC 6.1.1.1
   ATP + H+ + L-Tyrosine + tRNA(Tyr) => PPi + AMP + L-Tyrosyl-tRNA(Tyr)  (cytosol)

2. L-Alanine:tRNA(Ala) ligase (AMP-forming), EC 6.1.1.7
   ATP + L-Alanine + H+ + tRNA(Ala) => PPi + AMP + L-Alanyl-tRNA  (cytosol)

3. L-Arginine:tRNA(Arg) ligase (AMP-forming), EC 6.1.1.19
   ATP + L-Arginine + H+ + tRNA(Arg) => PPi + AMP + L-Arginyl-tRNA  (cytosol)

4. L-Asparagine:tRNA(Asn) ligase (AMP-forming), EC 6.1.1.22
   ATP + H+ + L-Asparagine + tRNA(Asn) => PPi + AMP + Asn-tRNA(Asn)  (cytosol)

5. L-Cysteine:tRNA(Cys) ligase (AMP-forming), EC 6.1.1.16
   ATP + H+ + L-Cysteine + tRNA(Cys) => PPi + AMP + L-Cysteinyl-tRNA(Cys)  (cytosol)

6. L-Glutamine:tRNA(Gln) ligase (AMP-forming), EC 6.1.1.18
   ATP + L-Glutamine + H+ + tRNA(Gln) => PPi + AMP + Gln-tRNA(Gln)  (cytosol)

7. Glycine:tRNA(Gly) ligase (AMP-forming), EC 6.1.1.14
   ATP + Glycine + H+ + tRNA(Gly) => PPi + AMP + Glycyl-tRNA(Gly)  (cytosol)

8. L-Histidine:tRNA(His) ligase (AMP-forming), EC 6.1.1.21
   ATP + H+ + L-Histidine + tRNA(His) => PPi + AMP + L-Histidyl-tRNA(His)  (cytosol)

9. L-Isoleucine:tRNA(Ile) ligase (AMP-forming), EC 6.1.1.5
   ATP + H+ + L-Isoleucine + tRNA(Ile) => PPi + AMP + L-Isoleucyl-tRNA(Ile)  (cytosol)

10. L-Leucine:tRNA(Leu) ligase (AMP-forming), EC 6.1.1.4
   ATP + H+ + L-Leucine + tRNA(Leu) => PPi + AMP + L-Leucyl-tRNA  (cytosol)

11. L-Methionine:tRNAMet ligase (AMP-forming), EC 6.1.1.10
   ATP + L-Methionine + H+ + tRNA(Met) => PPi + AMP + L-Methionyl-tRNA  (cytosol)

12. L-Phenylalanine:tRNA(Ala) ligase (AMP-forming), EC 6.1.1.20
   ATP + L-Phenylalanine + H+ + tRNA(Phe) => PPi + AMP + L-Phenylalanyl-tRNA(Phe)  (cytosol)

13. L-Proline:tRNA(Pro) ligase (AMP-forming), EC 6.1.1.15
   ATP + H+ + L-Proline + tRNA(Pro) => PPi + AMP + L-Prolyl-tRNA(Pro)  (cytosol)

14. L-Serine:tRNA(Ser) ligase (AMP-forming), EC 6.1.1.11
   ATP + L-Serine + tRNA(Ser) => PPi + AMP + L-Seryl-tRNA(Ser)  (cytosol)

15. L-Threonine:tRNA(Thr) ligase (AMP-forming), EC 6.1.1.3
   ATP + L-Threonine + tRNA(Thr) => PPi + AMP + L-Threonyl-tRNA(Thr)  (cytosol)

16. L-Tryptophan -tRNA(Trp) ligase (AMP-forming), EC 6.1.1.2
   ATP + L-Tryptophan + H+ + tRNA(Trp) => PPi + AMP + L-Tryptophanyl-tRNA(Trp)  (cytosol)

17. L-Valine:tRNAVal ligase (AMP-forming), EC 6.1.1.9
   ATP + H+ + L-Valine + tRNA(Val) => PPi + AMP + L-Valyl-tRNA(Val)  (cytosol)

18. L-Aspartate:tRNA(Asp) ligase (AMP-forming), EC 6.1.1.12, 6.1.1.23
   ATP + L-Aspartate + H+ + tRNA(Asp) => PPi + AMP + L-Aspartyl-tRNA(Asp)  (cytosol)

Subsystem: Aminoacyl-tRNA biosynthesis